Threonine and Lysine Metabolism in Johnsonella ignava ATCC 51276
Subsystem of EMBL GEMs Johnsonella ignava ATCC 51276, a genome-scale metabolic model of Johnsonella ignava ATCC 51276. It holds 12 reactions and 8 genes.
The model file names no subsystems; reactions are grouped by the subsystem or pathway that their identifiers have in BiGG, VMH, KEGG or MetaCyc, so a group may be only a fragment of its pathway.

reaction | equation | compartment | EC | gene rule | PMID
ASPK: Aspartate kinase | L-Aspartate + ATP <=> 4-Phospho-L-aspartate + ADP | cytosol | 2.7.2.4 | WP_040882025.1 | -
ATHRDHr: L-allo-threonine dehydrogenase | L-Allo-threonine + Nicotinamide adenine dinucleotide phosphate <=> L-2-Amino-3-oxobutanoate + H+ + Nicotinamide adenine dinucleotide phosphate - reduced | cytosol | 1.1.1.381 | WP_005539959.1 | -
HSDy: Homoserine dehydrogenase (NADPH) | L-Homoserine + Nicotinamide adenine dinucleotide phosphate <=> L-Aspartate 4-semialdehyde + H+ + Nicotinamide adenine dinucleotide phosphate - reduced | cytosol | 1.1.1.3 | WP_040882583.1 | -
DHDPS: Dihydrodipicolinate synthase | L-Aspartate 4-semialdehyde + Pyruvate => 2,3-Dihydrodipicolinate + H+ + 2 H2O | cytosol | - | WP_005539906.1 | -
DHDPRy: Dihydrodipicolinate reductase (NADPH) | 2,3-Dihydrodipicolinate + H+ + Nicotinamide adenine dinucleotide phosphate - reduced => Nicotinamide adenine dinucleotide phosphate + 2,3,4,5-Tetrahydrodipicolinate | cytosol | 1.3.1.26 | WP_005539907.1 | -
THDPS: Tetrahydrodipicolinate succinylase | H2O + Succinyl-CoA + 2,3,4,5-Tetrahydrodipicolinate => Coenzyme A + N-Succinyl-2-L-amino-6-oxoheptanedioate | cytosol | 2.3.1.117 | - | -
SDPTA: Succinyldiaminopimelate transaminase | 2-Oxoglutarate + N-Succinyl-LL-2,6-diaminoheptanedioate <=> L-Glutamate + N-Succinyl-2-L-amino-6-oxoheptanedioate | cytosol | 2.6.1.17 | - | -
HSK: Homoserine kinase | ATP + L-Homoserine => ADP + H+ + O-Phospho-L-homoserine | cytosol | 2.7.1.39 | - | -
THRS: Threonine synthase | H2O + O-Phospho-L-homoserine => Phosphate + L-Threonine | cytosol | 4.2.3.1 | WP_005540215.1 | -
LYSDC: Lysine decarboxylase | H+ + L-Lysine => 1,5-Diaminopentane + CO2 | cytosol | 4.1.1.18 | WP_005542283.1 | -
SDPDS: Succinyl-diaminopimelate desuccinylase | H2O + N-Succinyl-LL-2,6-diaminoheptanedioate => LL-2,6-Diaminoheptanedioate + Succinate | cytosol | 3.5.1.18 | WP_005539308.1 | -
DAPE: Diaminopimelate epimerase | LL-2,6-Diaminoheptanedioate <=> Meso-2,6-Diaminoheptanedioate | cytosol | 5.1.1.7 | - | -

Genes: WP_040882025.1, WP_005539959.1, WP_005539907.1, WP_005539906.1, WP_040882583.1, WP_005542283.1, WP_005539308.1, WP_005540215.1